One subsystem of CH8-bin.22 (IdunBurgos/Enrichment_cultures_GEM_analysis), a genome-scale metabolic model of an organism or community that the file does not name: 9 reactions and 6 genes.
The model file names no subsystems; reactions are grouped by the subsystem or pathway that their identifiers have in BiGG, VMH, KEGG or MetaCyc, so a group may be only a fragment of its pathway.

- L-Glutamine + 5-[(5-phospho-1-deoxyribulos-1-ylamino)methylideneamino]-1-(5-phosphoribosyl)imidazole-4-carboxamide -> 5-Amino-1-(5-Phospho-D-ribosyl)imidazole-4-carboxamide + D-erythro-1-(Imidazol-4-yl)glycerol 3-phosphate + L-Glutamate + H+ in the cytosol. Imidazole glycerol 3 phosphate synthase (EC 2.4.2.-, 4.1.3.-), encoded by gene657. Rhea 24793, 24794; KEGG R04558; MetaNetX MNXR100811.
- D-erythro-1-(Imidazol-4-yl)glycerol 3-phosphate -> H2O + 3-(Imidazol-4-yl)-2-oxopropyl phosphate in the cytosol. Imidazoleglycerol phosphate dehydratase (EC 4.2.1.19), encoded by gene158. Rhea 11040, 11041; KEGG R03457; MetaNetX MNXR100813.
- L-Glutamate + 3-(Imidazol-4-yl)-2-oxopropyl phosphate <-> 2-Oxoglutarate + L-Histidinol phosphate in the cytosol. Histidinol phosphate transaminase (EC 2.6.1.9), encoded by gene998. Rhea 23744, 23745; KEGG R03243; MetaNetX MNXR95852.
- N2-Acetyl-L-ornithine + L-Glutamate <-> N-Acetyl-L-glutamate + L Ornithine in the cytosol. Ornithine transacetylase (EC 2.3.1.35), encoded by gene1566. Rhea 15349, 15350; KEGG R02282; MetaNetX MNXR102221.
- Carbamoyl phosphate + L Ornithine <-> L-Citrulline + H+ + Phosphate in the cytosol. Ornithine carbamoyltransferase (EC 2.1.3.3), encoded by gene1446. Rhea 19513, 19514; KEGG R01398; MetaNetX MNXR102137.
- ATP + 2 Glycine -> ADP + Glycylglycine + H+ + Phosphate in the cytosol. L amino acid ligase  L glycine L glycine, no gene assigned. MetaNetX MNXR100956.
- L methionine R oxide + Reduced thioredoxin -> H2O + L-Methionine + Oxidized thioredoxin in the cytosol. L methionine R oxide reductase  trdrd, no gene assigned. MetaNetX MNXR101485.
- L Methionine S oxide + Reduced thioredoxin -> H2O + L-Methionine + Oxidized thioredoxin in the cytosol. L methionine S oxide reductase  trdrd (EC 1.8.4.13, 1.8.4.14), no gene assigned. KEGG R02025; MetaNetX MNXR101484.
- H2O + 1-(5-Phosphoribosyl)-AMP -> 1-(5-Phosphoribosyl)-5-[(5-phosphoribosylamino)methylideneamino]imidazole-4-carboxamide in the cytosol. Phosphoribosyl AMP cyclohydrolase (EC 3.5.4.19), encoded by gene1512. Rhea 20049, 20050; KEGG R04037; MetaNetX MNXR103154.

Genes: gene998, gene657, gene158, gene1446, gene1566, gene1512

Subsystem: Amino acids and related molecules